Path2Models BMID000000140577: Glycine, serine and threonine metabolism
Organism: Muricauda ruestringensis (strain DSM 13258 / LMG 19739 / B1)
33 reactions and 53 genes.
The model assigns no subsystems; reactions are grouped by the KEGG pathway of their KEGG reaction, so a group may be only a fragment of its pathway. Arrows are two-way because the pipeline did not curate directions.

reaction | equation | compartment | EC | gene rule | PMID
L-serine hydro-lyase (adding homocysteine; L-cystathionine-forming) | H2O + L-cystathionine dizwitterion ⇌ homocysteine zwitterion + L-serine | intracellular | 4.2.1.22 | Murru_3001 | -
Trimethylaminoacetate:L-homosysteine S-methyltransferase | homocysteine zwitterion + betaine ⇌ N,N-dimethylglycine zwitterion + L-methionine zwitterion | intracellular | 2.1.1.5 | Murru_1966 or Murru_1967 | -
5,10-Methylenetetrahydrofolate:glycine hydroxymethyltransferase | (6R)-5,10-methylenetetrahydrofolate + H2O + glycine ⇌ L-serine + (6S)-5,6,7,8-tetrahydrofolate | intracellular | 2.1.2.1 | Murru_3430 or Murru_2444 or MetaCyc_GI6V_3478_MONOMER | -
L-serine ammonia-lyase | NH4(+) + pyruvate ⇌ L-serine | intracellular | 4.2.1.13, 4.3.1.15, 4.3.1.17, 4.3.1.19 | Murru_3403 or Murru_1772 or Murru_3248 or MetaCyc_GI6V_3450_MONOMER | -
CDP-diacylglycerol:L-serine 3-phosphatidyltransferase | H(+) + CMP + 3-sn-phosphatidyl-L-serine ⇌ a CDP-diacylglycerol + L-serine | intracellular | 2.7.8.8 | Murru_0306 or MetaCyc_GI6V_308_MONOMER | -
L-serine hydro-lyase [adding 1-C-(indol-3-yl)glycerol 3-phosphate; L-tryptophan and glyceraldehyde-3-phosphate-forming] | H2O + D-glyceraldehyde 3-phosphate + L-tryptophan zwitterion ⇌ L-serine + (1S,2R)-1-C-(indol-3-yl)glycerol 3-phosphate(2-) | intracellular | 4.2.1.20 | Murru_2134 or Murru_2135 or MetaCyc_GI6V_2161_MONOMER or MetaCyc_GI6V_2162_MONOMER | -
L-serine hydro-lyase (adding hydrogen sulfide, L-cysteine-forming) | H2O + L-cysteine zwitterion ⇌ H(+) + L-serine + hydrogen sulfide | intracellular | 4.2.1.22, 4.4.1.1 | Murru_3001 | -
L-Serine:glyoxylate aminotransferase | L-serine + glyoxylate ⇌ glycine + 3-hydroxypyruvate | intracellular | 2.6.1.45 | Murru_3430 | -
L-Allothreonine acetaldehyde-lyase | glycine + acetaldehyde ⇌ L-allothreonine zwitterion | intracellular | 4.1.2.48, 4.1.2.49, 4.1.2.5 | Murru_2997 | -
L-threonine acetaldehyde-lyase (glycine-forming) | glycine + acetaldehyde ⇌ L-threonine zwitterion | intracellular | 4.1.2.48, 4.1.2.5 | Murru_2997 or MetaCyc_GI6V_3043_MONOMER | -
L-threonine ammonia-lyase (2-oxobutanoate-forming) | NH4(+) + 2-oxobutanoate ⇌ L-threonine zwitterion | intracellular | 4.3.1.19 | Murru_1772 or Murru_3248 or MetaCyc_GI6V_3294_MONOMER | -
O-phospho-L-homoserine phosphate-lyase (adding water;L-threonine-forming) | O-phosphonato-L-homoserine(2-) + H2O ⇌ L-threonine zwitterion + phosphate | intracellular | 4.2.3.1, 4.2.99.2 | Murru_2445 or MetaCyc_GI6V_2485_MONOMER | -
L-threonine:NAD+ oxidoreductase | 2 H(+) + NADH(2-) + L-2-amino-3-oxobutanoate ⇌ L-threonine zwitterion + NAD(+) | intracellular | 1.1.1.103 | MetaCyc_GI6V_1635_MONOMER | -
3-Phospho-D-glycerate:NAD+ 2-oxidoreductase | H(+) + NADH(2-) + 3-phospho-hydroxypyruvate ⇌ 3-phospho-D-glycerate + NAD(+) | intracellular | 1.1.1.95 | Murru_0034 or Murru_1659 or Murru_3068 or MetaCyc_GI6V_1678_MONOMER or MetaCyc_GI6V_3114_MONOMER | -
2-Phospho-D-glycerate 2,3-phosphomutase | 3-phospho-D-glycerate ⇌ 2-phospho-D-glycerate | intracellular | 5.4.2.1, 5.4.2.4 | Murru_2067 or MetaCyc_GI6V_3488_MONOMER or MetaCyc_GI6V_2094_MONOMER | -
ATP:(R)-glycerate 3-phosphotransferase | H(+) + 3-phospho-D-glycerate + ADP ⇌ D-glycerate + ATP | intracellular | 2.7.1.31 | Murru_1628 or MetaCyc_GI6V_1647_MONOMER | -
L-Homoserine:NAD+ oxidoreductase | H(+) + NADH(2-) + L-aspartate 4-semialdehyde ⇌ L-homoserine zwitterion + NAD(+) | intracellular | 1.1.1.3 | Murru_2447 | -
ATP:L-homoserine O-phosphotransferase | H(+) + O-phosphonato-L-homoserine(2-) + ADP ⇌ ATP + L-homoserine zwitterion | intracellular | 2.7.1.39 | Murru_2446 or MetaCyc_GI6V_2486_MONOMER | -
L-homoserine:NADP+ oxidoreductase | H(+) + L-aspartate 4-semialdehyde + NADPH ⇌ L-homoserine zwitterion + NADP(+) | intracellular | 1.1.1.3 | Murru_2447 or MetaCyc_GI6V_1980_MONOMER or MetaCyc_GI6V_2487_MONOMER | -
L-Aspartate-4-semialdehyde:NADP+ oxidoreductase (phosphorylating) | H(+) + 4-phosphonato-L-aspartic acid(2-) + NADPH ⇌ L-aspartate 4-semialdehyde + NADP(+) + phosphate | intracellular | 1.2.1.11 | Murru_1251 or MetaCyc_GI6V_1266_MONOMER | -
dihydrolipoylprotein:NAD+ oxidoreductase | H(+) + NADH(2-) + lipoylprotein ⇌ dihydrolipoylprotein + NAD(+) | intracellular | 1.8.1.4 | Murru_2392 or Murru_3269 | -
S-aminomethyldihydrolipoylprotein:(6S)-tetrahydrofolate aminomethyltransferase (ammonia-forming) | NH4(+) + dihydrolipoylprotein + (6R)-5,10-methylenetetrahydrofolate ⇌ (6S)-5,6,7,8-tetrahydrofolate + S(8)-aminomethyldihydrolipoylprotein | intracellular | 2.1.2.10 | Murru_2444 or Murru_3430 | -
glycine:lipoylprotein oxidoreductase (decarboxylating and acceptor-aminomethylating) | CO(2) + S(8)-aminomethyldihydrolipoylprotein ⇌ glycine + lipoylprotein | intracellular | 1.4.4.2 | Murru_0718 | -
Acetyl-CoA:glycine C-acetyltransferase | H(+) + CoA + L-2-amino-3-oxobutanoate ⇌ acetyl-CoA(4-) + glycine | intracellular | 2.3.1.29, 2.3.1.37 | Murru_1215 or Murru_3002 or MetaCyc_GI6V_1229_MONOMER | -
sarcosine:oxygen oxidoreductase (demethylating) | H2O + sarcosine + dioxygen ⇌ hydrogen peroxide + glycine + formaldehyde | intracellular | 1.5.3.1 | - | -
O-phospho-L-serine phosphohydrolase | H2O + O-phospho-L-serine ⇌ L-serine + phosphate | intracellular | 3.1.3.2, 3.1.3.26, 3.1.3.3, 3.1.3.8 | - | -
serine racemase | L-serine ⇌ D-serine zwitterion | intracellular | 5.1.1.10, 5.1.1.18 | MetaCyc_GI6V_1794_MONOMER | -
D-serine ammonia-lyase | NH4(+) + pyruvate ⇌ D-serine zwitterion | intracellular | 4.3.1.18 | MetaCyc_GI6V_1794_MONOMER | -
ATP:L-aspartate 4-phosphotransferase | ATP + L-aspartate(1-) ⇌ 4-phosphonato-L-aspartic acid(2-) + ADP | intracellular | 2.7.2.4 | Murru_1653 or Murru_2447 or MetaCyc_GI6V_1672_MONOMER | -
3-Phosphoserine:2-oxoglutarate aminotransferase | 2-oxoglutarate + O-phospho-L-serine ⇌ 3-phospho-hydroxypyruvate + L-glutamate | intracellular | 2.6.1.52 | Murru_3069 or MetaCyc_GI6V_3115_MONOMER | -
Creatine amidinohydrolase | H2O + creatine zwitterion ⇌ urea + sarcosine | intracellular | 3.5.3.3 | - | -
L-cystathionine cysteine-lyase (deaminating; 2-oxobutanoate-forming) | H2O + L-cystathionine dizwitterion ⇌ NH4(+) + 2-oxobutanoate + L-cysteine zwitterion | intracellular | 4.4.1.1 | MetaCyc_GI6V_1142_MONOMER or MetaCyc_GI6V_3006_MONOMER or MetaCyc_GI6V_3319_MONOMER | -
aminoacetone:oxygen oxidoreductase(deaminating) | NH4(+) + hydrogen peroxide + methylglyoxal ⇌ ammonioacetone + H2O + dioxygen | intracellular | 1.4.3.21, 1.4.3.4 | - | -